Xenobiotic tolerance in an organism or community that the file does not name
Subsystem of 8209 (SBRG/Pseudomonas_putida_GEMs), a genome-scale metabolic model of an organism or community that the file does not name. It holds 10 reactions and 7 genes.
The model file names no subsystems; reactions are grouped by the subsystem or pathway that their identifiers have in BiGG, VMH, KEGG or MetaCyc, so a group may be only a fragment of its pathway.

1. TNT nitroreductase 4 Hydroxylamino 2 6 dinitrotoluene (TNTR1)
   H+ + 2 NADPH + 2 4 6 Trinitrotoluene -> 4 Hydroxylamino 2 6 dinitrotoluene + H2O + 2 NADP+  (cytosol)
   Genes: PP_0920 or PP_1478

2. 2 4 6 dinitrotoluene meisenheimer dihydrideTNT derived hydroxylamines condensation (TNTHAC1)
   4 Hydroxylamino 2 6 dinitrotoluene + 2 4 6 trinitrotoluene Meisenheimer dihydride complex -> N N bis 3 5 dinitrotolyl amine + H2O + Nitrite  (cytosol)
   Genes: PP_s0001

3. N N bis 3 5 dinitrotolyl amine extrusion pump (DNTAep)
   N N bis 3 5 dinitrotolyl amine [cytosol] + H+ [compartment p] -> N N bis 3 5 dinitrotolyl amine [extracellular space] + H+ [cytosol]
   Genes: PP_3425 and PP_3426 and PP_3427

4. TNT nitroreductase 4 Hydroxylamino 2 6 dinitrotoluene (TNTR1x)
   H+ + 2 NADH + 2 4 6 Trinitrotoluene -> 4 Hydroxylamino 2 6 dinitrotoluene + H2O + 2 NAD+  (cytosol)
   Genes: nfnB

5. TNT nitroreductase 2 Hydroxylamino 4 6 dinitrotoluene (TNTR2)
   H+ + 2 NADPH + 2 4 6 Trinitrotoluene -> 2 Hydroxylamino 4 6 dinitrotoluene + H2O + 2 NADP+  (cytosol)
   Genes: PP_0920 or PP_1478

6. 2 4 6 dinitrotoluene meisenheimer dihydrideTNT derived hydroxylamines condensation (TNTHAC2)
   2 Hydroxylamino 4 6 dinitrotoluene + 2 4 6 trinitrotoluene Meisenheimer dihydride complex -> N 2 methyl 3 5 dinitrophenyl 4 methyl 3 5 dinitroaniline + H2O + Nitrite  (cytosol)
   Genes: PP_s0001

7. N 2 methyl 3 5 dinitrophenyl 4 methyl 3 5 dinitroaniline extrusion pump (MDNTHAep)
   N 2 methyl 3 5 dinitrophenyl 4 methyl 3 5 dinitroaniline [cytosol] + H+ [compartment p] -> N 2 methyl 3 5 dinitrophenyl 4 methyl 3 5 dinitroaniline [extracellular space] + H+ [cytosol]
   Genes: PP_3425 and PP_3426 and PP_3427

8. TNT nitroreductase Meisenheimer monohydride complex forming (TNTR3)
   H+ + NADPH + 2 2 4 6 Trinitrotoluene -> NADP+ + 2 2 4 6 Trinitrotoluene Meisenheimer monohydride complex  (cytosol)
   Genes: PP_0920

9. TNT nitroreductase Meisenheimer dihydride complex forming (TNTR4)
   H+ + NADPH + 2 2 4 6 Trinitrotoluene Meisenheimer monohydride complex -> NADP+ + 2 2 4 6 trinitrotoluene Meisenheimer dihydride complex  (cytosol)
   Genes: PP_0920

10. 2 4 6 trinitrotoluene extrusion pump (TNTep)
   H+ [compartment p] + 2 4 6 Trinitrotoluene [cytosol] -> H+ [cytosol] + 2 4 6 Trinitrotoluene [extracellular space]
   Genes: PP_3425 and PP_3426 and PP_3427